methylgallate degradation in an organism or community that the file does not name
Subsystem of C_difficile_630 (cumbof/muODE), a genome-scale metabolic model of an organism or community that the file does not name. It holds 4 reactions and 5 genes.

reaction | equation | compartment | EC | gene rule | PMID
rxn00162_c0: oxaloacetate carboxy-lyase (pyruvate-forming) | H+ + Oxaloacetate → CO2 + Pyruvate | cytosol | 1.1.1.40 | NC_009089_1_1031 or NC_009089_1_24 or NC_009089_1_3114 or NC_009089_1_855 | -
rxn15044_c0: D-4-Hydroxy-2-oxoglutarate glyoxylate-lyase | (2R)-2-hydroxy-4-oxopentanedioate ⇌ Pyruvate + Glyoxalate | cytosol | 4.1.1.112 | NC_009089_1_24 or NC_009089_1_3114 or NC_009089_1_3777 or NC_009089_1_855 | -
rxn00164_c0: 2-Hydroxyethylenedicarboxylate carboxy-lyase (pyruvate-forming) | H+ + enol-Oxaloacetate → CO2 + Pyruvate | cytosol | 4.1.1.112 | NC_009089_1_24 or NC_009089_1_3114 or NC_009089_1_855 | -
rxn00736_c0: methyloxaloacetate carboxy-lyase (2-oxobutanoate-forming) | H+ + Methyloxaloacetate → CO2 + 2-Oxobutyrate | cytosol | 4.1.1.112 | NC_009089_1_24 or NC_009089_1_3114 or NC_009089_1_855 | -

Genes: NC_009089_1_1031, NC_009089_1_24, NC_009089_1_3114, NC_009089_1_855, NC_009089_1_3777